# Cardiolipin Biosynthesis CL(a-13:0/i-12:0/i-20:0/i-13:0)[rac] (SMP0430891)

Organism: Mus musculus
Category: Metabolite Pathway / Metabolic

## Summary
Cardiolipin (CL) is an important component of the inner mitochondrial membrane where it constitutes about 20% of the total lipid composition. It is essential for the optimal function of numerous enzymes that are involved in mitochondrial energy metabolism (Wikipedia). Cardiolipin biosynthesis occurs mainly in the mitochondria, but there also exists an alternative synthesis route for CDP-diacylglycerol that takes place in the endoplasmic reticulum. This second route may supplement this pathway. All membrane-localized enzymes are coloured dark green in the image. First, dihydroxyacetone phosphate (or glycerone phosphate) from glycolysis is used by the cytosolic enzyme glycerol-3-phosphate dehydrogenase [NAD(+)] to synthesize sn-glycerol 3-phosphate. Second, the mitochondrial outer membrane enzyme glycerol-3-phosphate acyltransferase esterifies an acyl-group to the sn-1 position of sn-glycerol 3-phosphate to form 1-acyl-sn-glycerol 3-phosphate (lysophosphatidic acid or LPA). Third, the enzyme 1-acyl-sn-glycerol-3-phosphate acyltransferase converts LPA into phosphatidic acid (PA or 1,2-diacyl-sn-glycerol 3-phosphate) by esterifying an acyl-group to the sn-2 position of the glycerol backbone. PA is then transferred to the inner mitochondrial membrane to continue cardiolipin synthesis. Fourth, magnesium-dependent phosphatidate cytidylyltransferase catalyzes the conversion of PA into CDP-diacylglycerol. Fifth, CDP-diacylglycerol--glycerol-3-phosphate 3-phosphatidyltransferase synthesizes phosphatidylglycerophosphate (PGP). Sixth, phosphatidylglycerophosphatase and protein-tyrosine phosphatase dephosphorylates PGP to form phosphatidylglycerol (PG). Last, cardiolipin synthase catalyzes the synthesis of cardiolipin by transferring a phosphatidyl group from a second CDP-diacylglycerol to PG. It requires a divalent metal cation cofactor.

## Proteins
Glycerol-3-phosphate dehydrogenase [NAD(+)], cytoplasmic (Gpd1, P13707); Glycerol-3-phosphate dehydrogenase [NAD(+)], cytoplasmic (Gpd1, Q5DTS5); 1-Acyl-sn-glycerol-3-phosphate acyltransferase epsilon (Agpat5, Q9D1E8); 1-acyl-sn-glycerol-3-phosphate acyltransferase epsilon (Agpat5, Q8CGN6); Phosphatidate cytidylyltransferase 2 (Cds2, Q99L43); Phosphatidate cytidylyltransferase 2 (Cds2, Q6NSU1); CDP-diacylglycerol--glycerol-3-phosphate 3-phosphatidyltransferase, mitochondrial (Pgs1, Q8BHF7); CDP-diacylglycerol--glycerol-3-phosphate 3-phosphatidyltransferase, mitochondrial (Pgs1, Q8R4R7); Phosphatidylglycerophosphatase and protein-tyrosine phosphatase 1 (Ptpmt1, Q66GT5); Phosphatidylglycerophosphatase and protein-tyrosine phosphatase 1 (Ptpmt1, Q9D622); Glycerol-3-phosphate acyltransferase; Cardiolipin synthase

## Genes in the diagram
Gpam, Crls1

## Metabolites
Anteisotridecanoyl-CoA; CDP-DG(a-13:0/i-12:0); CDP-DG(i-20:0/i-13:0); Coenzyme A; Cytidine monophosphate; Cytidine triphosphate; Dihydroxyacetone phosphate; Glycerol 3-phosphate; Hydrogen Ion; Isododecanoyl-CoA; LysoPA(a-13:0/0:0); NAD; NADH; PA(a-13:0/i-12:0); PG(16:0/16:0); PGP(a-13:0/i-12:0); Phosphate; Pyrophosphate; Water

## Reactions among these elements
1. Dihydroxyacetone phosphate + NADH => Glycerol 3-phosphate + NAD; catalysed by Glycerol-3-phosphate dehydrogenase [NAD(+)], cytoplasmic (Gpd1)
2. Anteisotridecanoyl-CoA + Glycerol 3-phosphate => Coenzyme A + LysoPA(a-13:0/0:0); catalysed by Glycerol-3-phosphate acyltransferase
3. LysoPA(a-13:0/0:0) + Isododecanoyl-CoA => PA(a-13:0/i-12:0) + Coenzyme A; catalysed by 1-Acyl-sn-glycerol-3-phosphate acyltransferase epsilon
4. Cytidine triphosphate + PA(a-13:0/i-12:0) => Pyrophosphate + CDP-DG(a-13:0/i-12:0); catalysed by Phosphatidate cytidylyltransferase 2
5. CDP-DG(a-13:0/i-12:0) + Glycerol 3-phosphate => PGP(a-13:0/i-12:0) + Cytidine monophosphate; catalysed by CDP-diacylglycerol--glycerol-3-phosphate 3-phosphatidyltransferase, mitochondrial

## References
PMID 3027100, PMID 3755721, PMID 3015943, PMID 1721057, PMID 16682971, PMID 16141072